One subsystem of L_acidophilus_NCFM (cumbof/muODE), a genome-scale metabolic model of an organism or community that the file does not name: 19 reactions and 1 gene.

reaction | equation | compartment | EC | gene rule | PMID
Succinyl-CoA:acetyl-CoA C-acyltransferase | CoA + 3-Oxoadipyl-CoA => Acetyl-CoA + Succinyl-CoA | cytosol | 2.3.1.16, 2.3.1.9 | NC_006814_3_598 | -
acetyl-CoA:propanoyl-CoA 2-C-acetyltransferase | Acetyl-CoA + Propionyl-CoA <=> CoA + 2-Methylacetoacetyl-CoA | cytosol | 2.3.1.16, 2.3.1.9 | NC_006814_3_598 | -
butanoyl-CoA:acetyl-CoA C-butanoyltransferase | Acetyl-CoA + Butyryl-CoA <=> CoA + 3-Oxohexanoyl-CoA | cytosol | 2.3.1.16, 2.3.1.9 | NC_006814_3_598 | -
Octanoyl-CoA:acetyl-CoA C-acyltransferase | Acetyl-CoA + Octanoyl-CoA <=> CoA + 3-Oxodecanoyl-CoA | cytosol | 2.3.1.16, 2.3.1.9 | NC_006814_3_598 | -
myristoyl-CoA:acetylCoA C-myristoyltransferase | Acetyl-CoA + Myristoyl-CoA <=> CoA + 3-Oxopalmitoyl-CoA | cytosol | 2.3.1.16, 2.3.1.9 | NC_006814_3_598 | -
Decanoyl-CoA:acetyl-CoA C-acyltransferase | Acetyl-CoA + Decanoyl-CoA <=> CoA + 3-Oxododecanoyl-CoA | cytosol | 2.3.1.16, 2.3.1.9 | NC_006814_3_598 | -
Hexanoyl-CoA:acetyl-CoA C-acyltransferase | Acetyl-CoA + Hexanoyl-CoA <=> CoA + 3-Oxooctanoyl-CoA | cytosol | 2.3.1.16, 2.3.1.9 | NC_006814_3_598 | -
rxn03796 | CoA + Benzoyl acetyl-CoA <=> H+ + Acetyl-CoA + Benzoyl-CoA | cytosol | 2.3.1.16, 2.3.1.9 | NC_006814_3_598 | -
Acyl-CoA:acetyl-CoA C-acyltransferase | Acetyl-CoA + Acyl-CoA <=> CoA + 3-Oxoacyl-CoA | cytosol | 2.3.1.16, 2.3.1.9 | NC_006814_3_598 | -
Lauroyl-CoA:acetyl-CoA C-acyltransferase | Acetyl-CoA + Lauroyl-CoA <=> CoA + 3-Oxotetradecanoyl-CoA | cytosol | 2.3.1.16, 2.3.1.9 | NC_006814_3_598 | -
rxn07681 | Acetyl-CoA + OPC6-CoA <=> CoA + 3-Oxo-OPC8-CoA | cytosol | 2.3.1.16, 2.3.1.9 | NC_006814_3_598 | -
rxn07685 | Acetyl-CoA + OPC4-CoA <=> CoA + 3-Oxo-OPC6-CoA | cytosol | 2.3.1.16, 2.3.1.9 | NC_006814_3_598 | -
rxn07689 | Acetyl-CoA + (+)-7-Isojasmonic acid CoA <=> CoA + 3-Oxo-OPC4-CoA | cytosol | 2.3.1.16, 2.3.1.9 | NC_006814_3_598 | -
rxn07727 | Acetyl-CoA + (4Z,7Z,10Z,13Z,16Z,19Z)-Docosahexaenoyl-CoA <=> CoA + (6Z,9Z,12Z,15Z,18Z,21Z)-3-Oxotetracosahexa-6,9,12,15,18,21-enoyl-CoA | cytosol | 2.3.1.16, 2.3.1.9 | NC_006814_3_598 | -
rxn07743 | Acetyl-CoA + (4Z,7Z,10Z,13Z,16Z)-Docosapentaenoyl-CoA <=> CoA + (6Z,9Z,12Z,15Z,18Z)-3-Oxotetracosapenta-6,9,12,15,18-enoyl-CoA | cytosol | 2.3.1.16, 2.3.1.9 | NC_006814_3_598 | -
7-methyl-3-oxo-6-octenoyl-CoA:acetyl-CoA C-acyltransferase | CoA + 7-Methyl-3-oxo-6-octenoyl-CoA <=> Acetyl-CoA + 5-Methylhex-4-enoyl-CoA | cytosol | 2.3.1.16, 2.3.1.9 | NC_006814_3_598 | -
3-methylcrotonyl-CoA:acetyl-CoA C-acyltransferase | CoA + 5-Methyl-3-oxo-4-hexenoyl-CoA <=> H+ + Acetyl-CoA + Dimethylacryloyl-CoA | cytosol | 2.3.1.16, 2.3.1.9 | NC_006814_3_598 | -
acetyl-CoA C-acyltransferase, putative / 3-ketoacyl-CoA thiolase, putative | CoA + 3alpha,7alpha-Dihydroxy-5beta-24-oxocholestanoyl-CoA => Propionyl-CoA + Chenodeoxyglycocholoyl-CoA | cytosol | 2.3.1.16, 2.3.1.9 | NC_006814_3_598 | -
3-ketoacyl-CoA thiolase | CoA + 3-Oxostearoyl-CoA => H+ + Acetyl-CoA + Palmitoyl-CoA | cytosol | 2.3.1.16, 2.3.1.9 | NC_006814_3_598 | -

Subsystem: fatty acid salvage